Fatty acid synthesis in Enterococcus faecium 9830512 2
Subsystem of AGORA2 Enterococcus faecium 9830512 2, a genome-scale metabolic model of Enterococcus faecium 9830512 2, version 2.01. It holds 101 reactions and 6 genes.

1. 2-methylpropionyl-ACPmalonyl-[acyl-carrier-protein] C-acyltransferase (decarboxylating) (3OAS2M3), EC 2.3.1.41
   2-methylpropionyl-ACP,isobutyryl-ACP + H+ + Malonyl-[acyl-carrier protein] → 4-methyl-3-oxo-pentanoyl-ACP + acyl carrier protein + CO2  (cytosol)
   Genes: SGK_RS14110 and SGK_RS14090
   MetaNetX MNXR47568

2. 4-methyl-3-oxo-pentanoyl-ACPNADP+ oxidoreductase (3OAR4M5), EC 1.1.1.100
   4-methyl-3-oxo-pentanoyl-ACP + H+ + NADPH ⇌ 4-methyl-3-hydroxy-pentanoyl-ACP + NADP+  (cytosol)
   Genes: SGK_RS14095 or SGK_RS03945
   MetaNetX MNXR27684

3. 3-methylbutanoyl-ACPmalonyl-[acyl-carrier-protein] C-acyltransferase (decarboxylating) (3OAS3M4), EC 2.3.1.41
   3-methylbutanoyl-ACP,isovaleryl-ACP + H+ + Malonyl-[acyl-carrier protein] → 5-methyl-3-oxo-hexanoyl-ACP + acyl carrier protein + CO2  (cytosol)
   Genes: SGK_RS14090 and SGK_RS14110
   MetaNetX MNXR47561

4. 5-methyl-3-oxo-hexanoyl-ACPNADP+ oxidoreductase (3OAR5M6), EC 1.1.1.100
   5-methyl-3-oxo-hexanoyl-ACP + H+ + NADPH ⇌ 5-methyl-3-hydroxy-hexanoyl-ACP + NADP+  (cytosol)
   Genes: SGK_RS14095 or SGK_RS03945
   MetaNetX MNXR27659

5. 5-methyl-3-hydroxy-hexanoyl-ACP hydro-lyase (3HAD5M6), EC 4.2.1.59
   5-methyl-3-hydroxy-hexanoyl-ACP → 5-methyl-trans-hex-2-enoyl-ACP + H2O  (cytosol)
   MetaNetX MNXR27660

6. 5-methyl-trans-hex-2-enoyl-ACPNAD+ oxidoreductase (A-specific) (EAR5M6x), EC 1.3.1.9
   5-methyl-trans-hex-2-enoyl-ACP + H+ + NADH → 5-methyl-hexanoyl-ACP + NAD+  (cytosol)
   Genes: SGK_RS12515
   MetaNetX MNXR27713

7. 5-methyl-hexanoyl-ACPmalonyl-[acyl-carrier-protein] C-acyltransferase (decarboxylating) (3OAS5M6), EC 2.3.1.41
   5-methyl-hexanoyl-ACP + H+ + Malonyl-[acyl-carrier protein] → 7-methyl-3-oxo-octanoyl-ACP + acyl carrier protein + CO2  (cytosol)
   Genes: SGK_RS14090 and SGK_RS14110
   MetaNetX MNXR47562

8. 7-methyl-3-oxo-octanoyl-ACPNADP+ oxidoreductase (3OAR7M8), EC 1.1.1.100
   7-methyl-3-oxo-octanoyl-ACP + H+ + NADPH ⇌ 7-methyl-3-hydroxy-octanoyl-ACP + NADP+  (cytosol)
   Genes: SGK_RS14095 or SGK_RS03945
   MetaNetX MNXR27663

9. 7-methyl-3-hydroxy-octanoyl-ACP hydro-lyase (3HAD7M8), EC 4.2.1.59
   7-methyl-3-hydroxy-octanoyl-ACP → 7-methyl-trans-oct-2-enoyl-ACP + H2O  (cytosol)
   MetaNetX MNXR27664

10. 7-methyl-trans-oct-2-enoyl-ACPNAD+ oxidoreductase (A-specific) (EAR7M8x), EC 1.3.1.9
   7-methyl-trans-oct-2-enoyl-ACP + H+ + NADH → 7-methyl-octanoyl-ACP + NAD+  (cytosol)
   Genes: SGK_RS12515
   MetaNetX MNXR27714

11. 7-methyl-octanoyl-ACPmalonyl-[acyl-carrier-protein] C-acyltransferase (decarboxylating) (3OAS7M8), EC 2.3.1.41
   7-methyl-octanoyl-ACP + H+ + Malonyl-[acyl-carrier protein] → 9-methyl-3-oxo-decanoyl-ACP + acyl carrier protein + CO2  (cytosol)
   Genes: SGK_RS14110 and SGK_RS14090
   MetaNetX MNXR47563

12. 9-methyl-3-oxo-decanoyl-ACPNADP+ oxidoreductase (3OAR9M10), EC 1.1.1.100
   9-methyl-3-oxo-decanoyl-ACP + H+ + NADPH ⇌ 9-methyl-3-hydroxy-decanoyl-ACP + NADP+  (cytosol)
   Genes: SGK_RS14095 or SGK_RS03945
   MetaNetX MNXR27667

13. 9-methyl-3-hydroxy-decanoyl-ACP hydro-lyase (3HAD9M10), EC 4.2.1.59
   9-methyl-3-hydroxy-decanoyl-ACP → 9-methyl-trans-dec-2-enoyl-ACP + H2O  (cytosol)
   MetaNetX MNXR27668

14. 9-methyl-trans-dec-2-enoyl-ACPNAD+ oxidoreductase (A-specific) (EAR9M10x), EC 1.3.1.9
   9-methyl-trans-dec-2-enoyl-ACP + H+ + NADH → 9-methyl-decanoyl-ACP + NAD+  (cytosol)
   Genes: SGK_RS12515
   MetaNetX MNXR27715

15. 9-methyl-decanoyl-ACPmalonyl-[acyl-carrier-protein] C-acyltransferase (decarboxylating) (3OAS9M10), EC 2.3.1.41
   9-methyl-decanoyl-ACP + H+ + Malonyl-[acyl-carrier protein] → 11-methyl-3-oxo-dodecanoyl-ACP + acyl carrier protein + CO2  (cytosol)
   Genes: SGK_RS14090 and SGK_RS14110
   MetaNetX MNXR47564

16. 11-methyl-3-oxo-dodecanoyl-ACPNADP+ oxidoreductase (3OAR11M12), EC 1.1.1.100
   11-methyl-3-oxo-dodecanoyl-ACP + H+ + NADPH ⇌ 11-methyl-3-hydroxy-dodecanoyl-ACP + NADP+  (cytosol)
   Genes: SGK_RS03945 or SGK_RS14095
   MetaNetX MNXR27671

17. 11-methyl-3-hydroxy-dodecanoyl-ACP hydro-lyase (3HAD11M12), EC 4.2.1.59
   11-methyl-3-hydroxy-dodecanoyl-ACP → 11-methyl-trans-dodec-2-enoyl-ACP + H2O  (cytosol)
   MetaNetX MNXR27672

18. 11-methyl-trans-dodec-2-enoyl-ACPNAD+ oxidoreductase (A-specific) (EAR11M12x), EC 1.3.1.9
   11-methyl-trans-dodec-2-enoyl-ACP + H+ + NADH → 11-methyl-dodecanoyl-ACP + NAD+  (cytosol)
   Genes: SGK_RS12515
   MetaNetX MNXR27716

19. 11-methyl-dodecanoyl-ACPmalonyl-[acyl-carrier-protein] C-acyltransferase (decarboxylating) (3OAS11M12), EC 2.3.1.41
   11-methyl-dodecanoyl-ACP + H+ + Malonyl-[acyl-carrier protein] → 13-methyl-3-oxo-tetra-decanoyl-ACP + acyl carrier protein + CO2  (cytosol)
   Genes: SGK_RS14110 and SGK_RS14090
   MetaNetX MNXR47565

20. 13-methyl-3-oxo-tetra-decanoyl-ACPNADP+ oxidoreductase (3OAR13M14), EC 1.1.1.100
   13-methyl-3-oxo-tetra-decanoyl-ACP + H+ + NADPH ⇌ 13-methyl-3-hydroxy-tetra-decanoyl-ACP + NADP+  (cytosol)
   Genes: SGK_RS14095 or SGK_RS03945
   MetaNetX MNXR27675

21. 13-methyl-3-hydroxy-tetra-decanoyl-ACP hydro-lyase (3HAD13M14), EC 4.2.1.59
   13-methyl-3-hydroxy-tetra-decanoyl-ACP → 13-methyl-trans-tetra-dec-2-enoyl-ACP + H2O  (cytosol)
   MetaNetX MNXR27676

22. 13-methyl-trans-tetra-dec-2-enoyl-ACPNAD+ oxidoreductase (A-specific) (EAR13M14x), EC 1.3.1.9
   13-methyl-trans-tetra-dec-2-enoyl-ACP + H+ + NADH → 13-methyl-tetra-decanoyl-ACP + NAD+  (cytosol)
   Genes: SGK_RS12515
   MetaNetX MNXR27717

23. 13-methyl-tetra-decanoyl-ACPmalonyl-[acyl-carrier-protein] C-acyltransferase (decarboxylating) (3OAS13M14), EC 2.3.1.41
   13-methyl-tetra-decanoyl-ACP + H+ + Malonyl-[acyl-carrier protein] → 15-methyl-3-oxo-hexa-decanoyl-ACP + acyl carrier protein + CO2  (cytosol)
   Genes: SGK_RS14110 and SGK_RS14090
   MetaNetX MNXR47566

24. 15-methyl-3-oxo-hexa-decanoyl-ACPNADP+ oxidoreductase (3OAR15M16), EC 1.1.1.100
   15-methyl-3-oxo-hexa-decanoyl-ACP + H+ + NADPH ⇌ 15-methyl-3-hydroxy-hexa-decanoyl-ACP + NADP+  (cytosol)
   Genes: SGK_RS03945 or SGK_RS14095
   MetaNetX MNXR27679

25. 15-methyl-3-hydroxy-hexa-decanoyl-ACP hydro-lyase (3HAD15M16), EC 4.2.1.59
   15-methyl-3-hydroxy-hexa-decanoyl-ACP → 15-methyl-trans-hexa-dec-2-enoyl-ACP + H2O  (cytosol)
   MetaNetX MNXR27680

26. 15-methyl-trans-hexa-dec-2-enoyl-ACPNAD+ oxidoreductase (A-specific) (EAR15M16x), EC 1.3.1.9
   15-methyl-trans-hexa-dec-2-enoyl-ACP + H+ + NADH → 15-methyl-hexa-decanoyl-ACP + NAD+  (cytosol)
   Genes: SGK_RS12515
   MetaNetX MNXR27718

27. 4-methyl-3-oxo-hexanoyl-ACPmalonyl-[acyl-carrier-protein] C-acyltransferase (decarboxylating) (3OAS4M3O6), EC 2.3.1.41
   2-methylbutanoyl-ACP,2-methylbutyryl-ACP + H+ + Malonyl-[acyl-carrier protein] → 4-methyl-3-oxo-hexanoyl-ACP + acyl carrier protein + CO2  (cytosol)
   Genes: SGK_RS14110 and SGK_RS14090
   MetaNetX MNXR47554

28. 4-methyl-3-oxo-hexanoyl-ACPNADP+ oxidoreductase (3OAR4M6), EC 1.1.1.100
   4-methyl-3-oxo-hexanoyl-ACP + H+ + NADPH ⇌ 4-methyl-3-hydroxy-hexanoyl-ACP + NADP+  (cytosol)
   Genes: SGK_RS03945 or SGK_RS14095
   MetaNetX MNXR27634

29. 4-methyl-3-hydroxy-hexanoyl-ACP hydro-lyase (3HAD4M6), EC 4.2.1.59
   4-methyl-3-hydroxy-hexanoyl-ACP → 4-methyl-trans-hex-2-enoyl-ACP + H2O  (cytosol)
   MetaNetX MNXR27635

30. 4-methyl-trans-hex-2-enoyl-ACPNAD+ oxidoreductase (A-specific) (EAR4M6x), EC 1.3.1.9
   4-methyl-trans-hex-2-enoyl-ACP + H+ + NADH → 4-methyl-hexanoyl-ACP + NAD+  (cytosol)
   Genes: SGK_RS12515
   MetaNetX MNXR27707

31. 4-methyl-hexanoyl-ACPmalonyl-[acyl-carrier-protein] C-acyltransferase (decarboxylating) (3OAS4M6), EC 2.3.1.41
   4-methyl-hexanoyl-ACP + H+ + Malonyl-[acyl-carrier protein] → 6-methyl-3-oxo-octanoyl-ACP + acyl carrier protein + CO2  (cytosol)
   Genes: SGK_RS14110 and SGK_RS14090
   MetaNetX MNXR47555

32. 6-methyl-3-oxo-octanoyl-ACPNADP+ oxidoreductase (3OAR6M8), EC 1.1.1.100
   6-methyl-3-oxo-octanoyl-ACP + H+ + NADPH ⇌ 6-methyl-3-hydroxy-octanoyl-ACP + NADP+  (cytosol)
   Genes: SGK_RS14095 or SGK_RS03945
   MetaNetX MNXR27638

33. 6-methyl-3-hydroxy-octanoyl-ACP hydro-lyase (3HAD6M8), EC 4.2.1.59
   6-methyl-3-hydroxy-octanoyl-ACP → 6-methyl-trans-oct-2-enoyl-ACP + H2O  (cytosol)
   MetaNetX MNXR27639

34. 6-methyl-trans-oct-2-enoyl-ACPNAD+ oxidoreductase (A-specific) (EAR6M8x), EC 1.3.1.9
   6-methyl-trans-oct-2-enoyl-ACP + H+ + NADH → 6-methyl-octanoyl-ACP + NAD+  (cytosol)
   Genes: SGK_RS12515
   MetaNetX MNXR27708

35. 6-methyl-octanoyl-ACPmalonyl-[acyl-carrier-protein] C-acyltransferase (decarboxylating) (3OAS6M8), EC 2.3.1.41
   6-methyl-octanoyl-ACP + H+ + Malonyl-[acyl-carrier protein] → 8-methyl-3-oxo-decanoyl-ACP + acyl carrier protein + CO2  (cytosol)
   Genes: SGK_RS14090 and SGK_RS14110
   MetaNetX MNXR47556

36. 8-methyl-3-oxo-decanoyl-ACPNADP+ oxidoreductase (3OAR8M10), EC 1.1.1.100
   8-methyl-3-oxo-decanoyl-ACP + H+ + NADPH ⇌ 8-methyl-3-hydroxy-decanoyl-ACP + NADP+  (cytosol)
   Genes: SGK_RS14095 or SGK_RS03945
   MetaNetX MNXR27642

37. 8-methyl-3-hydroxy-decanoyl-ACP hydro-lyase (3HAD8M10), EC 4.2.1.59
   8-methyl-3-hydroxy-decanoyl-ACP → 8-methyl-trans-dec-2-enoyl-ACP + H2O  (cytosol)
   MetaNetX MNXR27643

38. 8-methyl-trans-dec-2-enoyl-ACPNAD+ oxidoreductase (A-specific) (EAR8M10x), EC 1.3.1.9
   8-methyl-trans-dec-2-enoyl-ACP + H+ + NADH → 8-methyl-decanoyl-ACP + NAD+  (cytosol)
   Genes: SGK_RS12515
   MetaNetX MNXR27709

39. 8-methyl-decanoyl-ACPmalonyl-[acyl-carrier-protein] C-acyltransferase (decarboxylating) (3OAS8M10), EC 2.3.1.41
   8-methyl-decanoyl-ACP + H+ + Malonyl-[acyl-carrier protein] → 10-methyl-3-oxo-dodecanoyl-ACP + acyl carrier protein + CO2  (cytosol)
   Genes: SGK_RS14110 and SGK_RS14090
   MetaNetX MNXR47557

40. 10-methyl-3-oxo-dodecanoyl-ACPNADP+ oxidoreductase (3OAR10M12), EC 1.1.1.100
   10-methyl-3-oxo-dodecanoyl-ACP + H+ + NADPH ⇌ 10-methyl-3-hydroxy-dodecanoyl-ACP + NADP+  (cytosol)
   Genes: SGK_RS14095 or SGK_RS03945
   MetaNetX MNXR27646

41. 10-methyl-3-hydroxy-dodecanoyl-ACP hydro-lyase (3HAD10M12), EC 4.2.1.59
   10-methyl-3-hydroxy-dodecanoyl-ACP → 10-methyl-trans-dodec-2-enoyl-ACP + H2O  (cytosol)
   MetaNetX MNXR27647

42. 10-methyl-trans-dodec-2-enoyl-ACPNAD+ oxidoreductase (A-specific) (EAR10M12x), EC 1.3.1.9
   10-methyl-trans-dodec-2-enoyl-ACP + H+ + NADH → 10-methyl-dodecanoyl-ACP + NAD+  (cytosol)
   Genes: SGK_RS12515
   MetaNetX MNXR27710

43. 10-methyl-dodecanoyl-ACPmalonyl-[acyl-carrier-protein] C-acyltransferase (decarboxylating) (3OAS10M12), EC 2.3.1.41
   10-methyl-dodecanoyl-ACP + H+ + Malonyl-[acyl-carrier protein] → 12-methyl-3-oxo-tetra-decanoyl-ACP + acyl carrier protein + CO2  (cytosol)
   Genes: SGK_RS14090 and SGK_RS14110
   MetaNetX MNXR47558

44. 12-methyl-3-oxo-tetra-decanoyl-ACPNADP+ oxidoreductase (3OAR12M14), EC 1.1.1.100
   12-methyl-3-oxo-tetra-decanoyl-ACP + H+ + NADPH ⇌ 12-methyl-3-hydroxy-tetra-decanoyl-ACP + NADP+  (cytosol)
   Genes: SGK_RS14095 or SGK_RS03945
   MetaNetX MNXR27650

45. 12-methyl-3-hydroxy-tetra-decanoyl-ACP hydro-lyase (3HAD12M14), EC 4.2.1.59
   12-methyl-3-hydroxy-tetra-decanoyl-ACP → 12-methyl-trans-tetra-dec-2-enoyl-ACP + H2O  (cytosol)
   MetaNetX MNXR27651

46. 12-methyl-trans-tetra-dec-2-enoyl-ACPNAD+ oxidoreductase (A-specific) (EAR12M14x), EC 1.3.1.9
   12-methyl-trans-tetra-dec-2-enoyl-ACP + H+ + NADH → 12-methyl-tetra-decanoyl-ACP + NAD+  (cytosol)
   Genes: SGK_RS12515
   MetaNetX MNXR27711

47. 12-methyl-tetra-decanoyl-ACPmalonyl-[acyl-carrier-protein] C-acyltransferase (decarboxylating) (3OAS12M14), EC 2.3.1.41
   12-methyl-tetra-decanoyl-ACP + H+ + Malonyl-[acyl-carrier protein] → 14-methyl-3-oxo-hexa-decanoyl-ACP + acyl carrier protein + CO2  (cytosol)
   Genes: SGK_RS14090 and SGK_RS14110
   MetaNetX MNXR47559

48. 14-methyl-3-oxo-hexa-decanoyl-ACPNADP+ oxidoreductase (3OAR14M16), EC 1.1.1.100
   14-methyl-3-oxo-hexa-decanoyl-ACP + H+ + NADPH ⇌ 14-methyl-3-hydroxy-hexa-decanoyl-ACP + NADP+  (cytosol)
   Genes: SGK_RS03945 or SGK_RS14095
   MetaNetX MNXR27654

49. 14-methyl-3-hydroxy-hexa-decanoyl-ACP hydro-lyase (3HAD14M16), EC 4.2.1.59
   14-methyl-3-hydroxy-hexa-decanoyl-ACP → 14-methyl-trans-hexa-dec-2-enoyl-ACP + H2O  (cytosol)
   MetaNetX MNXR27655

50. 14-methyl-trans-hexa-dec-2-enoyl-ACPNAD+ oxidoreductase (A-specific) (EAR14M16x), EC 1.3.1.9
   14-methyl-trans-hexa-dec-2-enoyl-ACP + H+ + NADH → 14-methyl-hexa-decanoyl-ACP + NAD+  (cytosol)
   Genes: SGK_RS12515
   MetaNetX MNXR27712

51. enoyl-[acyl-carrier-protein] reductase (NADH) (n-C10:0) (EAR100x), EC 1.3.1.9
   H+ + NADH + trans-Dec-2-enoyl-[acyl-carrier protein] → Decanoyl-ACP (n-C10:0ACP) + NAD+  (cytosol)
   Genes: SGK_RS12515
   MetaNetX MNXR68768

52. 3-oxoacyl-[acyl-carrier-protein] synthase (n-C12:0) (3OAS120), EC 2.3.1.41
   Decanoyl-ACP (n-C10:0ACP) + H+ + Malonyl-[acyl-carrier protein] → 3-Oxododecanoyl-[acyl-carrier protein] + acyl carrier protein + CO2  (cytosol)
   Genes: SGK_RS14090 and SGK_RS14110
   MetaNetX MNXR81381

53. 3-oxoacyl-[acyl-carrier-protein] reductase (n-C12:0) (3OAR120), EC 1.1.1.100
   3-Oxododecanoyl-[acyl-carrier protein] + H+ + NADPH ⇌ (R)-3-Hydroxydodecanoyl-[acyl-carrier protein] + NADP+  (cytosol)
   Genes: SGK_RS14095 or SGK_RS03945
   MetaNetX MNXR68184

54. 10-methyl-trans-undec-2-enoyl-ACPNAD+ oxidoreductase (A-specific) (EAR10M11x), EC 1.3.1.9
   10-methyl-trans-undec-2-enoyl-ACP + H+ + NADH → 10-methyl-undecanoyl-ACP + NAD+  (cytosol)
   Genes: SGK_RS12515
   MetaNetX MNXR27722

55. 10-methyl-undecanoyl-ACPmalonyl-[acyl-carrier-protein] C-acyltransferase (decarboxylating) (3OAS10M11), EC 2.3.1.41
   10-methyl-undecanoyl-ACP + H+ + Malonyl-[acyl-carrier protein] → 12-methyl-3-oxo-tridecanoyl-ACP + acyl carrier protein + CO2  (cytosol)
   Genes: SGK_RS14110 and SGK_RS14090
   MetaNetX MNXR47572

56. 12-methyl-3-oxo-tridecanoyl-ACPNADP+ oxidoreductase (3OAR12M13), EC 1.1.1.100
   12-methyl-3-oxo-tridecanoyl-ACP + H+ + NADPH ⇌ 12-methyl-3-hydroxy-tridecanoyl-ACP + NADP+  (cytosol)
   Genes: SGK_RS03945 or SGK_RS14095
   MetaNetX MNXR27700

57. enoyl-[acyl-carrier-protein] reductase (NADH) (n-C12:0) (EAR120x), EC 1.3.1.9
   H+ + NADH + trans-Dodec-2-enoyl-[acyl-carrier protein] → Dodecanoyl-ACP (n-C12:0ACP) + NAD+  (cytosol)
   Genes: SGK_RS12515
   MetaNetX MNXR68770

58. 3-oxoacyl-[acyl-carrier-protein] synthase (n-C14:0) (3OAS140), EC 2.3.1.41
   Dodecanoyl-ACP (n-C12:0ACP) + H+ + Malonyl-[acyl-carrier protein] → 3-Oxotetradecanoyl-[acyl-carrier protein] + acyl carrier protein + CO2  (cytosol)
   Genes: SGK_RS14110 and SGK_RS14090
   MetaNetX MNXR81382

59. 3-oxoacyl-[acyl-carrier-protein] reductase (n-C14:0) (3OAR140), EC 1.1.1.100
   3-Oxotetradecanoyl-[acyl-carrier protein] + H+ + NADPH ⇌ (R)-3-Hydroxytetradecanoyl-[acyl-carrier protein] + NADP+  (cytosol)
   Genes: SGK_RS03945 or SGK_RS14095
   MetaNetX MNXR68185

60. 12-methyl-trans-tridec-2-enoyl-ACPNAD+ oxidoreductase (A-specific) (EAR12M13x), EC 1.3.1.9
   12-methyl-trans-tridec-2-enoyl-ACP + H+ + NADH → 12-methyl-tridecanoyl-ACP + NAD+  (cytosol)
   Genes: SGK_RS12515
   MetaNetX MNXR27723

61. 12-methyl-tridecanoyl-ACPmalonyl-[acyl-carrier-protein] C-acyltransferase (decarboxylating) (3OAS12M13), EC 2.3.1.41
   12-methyl-tridecanoyl-ACP + H+ + Malonyl-[acyl-carrier protein] → 14-methyl-3-oxo-pentadecanoyl-ACP + acyl carrier protein + CO2  (cytosol)
   Genes: SGK_RS14110 and SGK_RS14090
   MetaNetX MNXR47573

62. 14-methyl-3-oxo-pentadecanoyl-ACPNADP+ oxidoreductase (3OAR14M15), EC 1.1.1.100
   14-methyl-3-oxo-pentadecanoyl-ACP + H+ + NADPH ⇌ 14-methyl-3-hydroxy-pentadecanoyl-ACP + NADP+  (cytosol)
   Genes: SGK_RS03945 or SGK_RS14095
   MetaNetX MNXR27704

63. enoyl-[acyl-carrier-protein] reductase (NADH) (n-C14:0) (EAR140x), EC 1.3.1.9
   H+ + NADH + trans-Tetradec-2-enoyl-[acyl-carrier protein] → Myristoyl-ACP (n-C14:0ACP) + NAD+  (cytosol)
   Genes: SGK_RS12515
   MetaNetX MNXR68773

64. 3-oxoacyl-[acyl-carrier-protein] synthase (n-C16:0) (3OAS160), EC 2.3.1.41
   H+ + Malonyl-[acyl-carrier protein] + Myristoyl-ACP (n-C14:0ACP) → 3-Oxohexadecanoyl-[acyl-carrier protein] + acyl carrier protein + CO2  (cytosol)
   Genes: SGK_RS14090 and SGK_RS14110
   MetaNetX MNXR81383

65. 3-oxoacyl-[acyl-carrier-protein] reductase (n-C16:0) (3OAR160), EC 1.1.1.100
   3-Oxohexadecanoyl-[acyl-carrier protein] + H+ + NADPH ⇌ R-3-hydroxypalmitoyl-[acyl-carrier protein] + NADP+  (cytosol)
   Genes: SGK_RS03945 or SGK_RS14095
   MetaNetX MNXR68186

66. 14-methyl-trans-pentadec-2-enoyl-ACPNAD+ oxidoreductase (A-specific) (EAR14M15x), EC 1.3.1.9
   14-methyl-trans-pentadec-2-enoyl-ACP + H+ + NADH → 14-methyl-pentadecanoyl-ACP + NAD+  (cytosol)
   Genes: SGK_RS12515
   MetaNetX MNXR27724

67. enoyl-[acyl-carrier-protein] reductase (NADH) (n-C16:0) (EAR160x), EC 1.3.1.9
   H+ + NADH + trans-Hexadec-2-enoyl-[acyl-carrier protein] → NAD+ + Palmitoyl-ACP (n-C16:0ACP)  (cytosol)
   Genes: SGK_RS12515
   MetaNetX MNXR74372

68. 3-oxoacyl-[acyl-carrier-protein] synthase (n-C18:0) (3OAS180), EC 2.3.1.41
   H+ + Malonyl-[acyl-carrier protein] + Palmitoyl-ACP (n-C16:0ACP) → 3-Oxooctadecanoyl-[acyl-carrier protein] + acyl carrier protein + CO2  (cytosol)
   Genes: SGK_RS14110 and SGK_RS14090
   MetaNetX MNXR79893

69. 3-oxoacyl-[acyl-carrier-protein] reductase (n-C18:0) (3OAR180), EC 1.1.1.100
   3-Oxooctadecanoyl-[acyl-carrier protein] + H+ + NADPH ⇌ (R)-3-Hydroxyoctadecanoyl-[acyl-carrier protein] + NADP+  (cytosol)
   Genes: SGK_RS14095 or SGK_RS03945
   MetaNetX MNXR27735

70. enoyl-[acyl-carrier-protein] reductase (NADH) (n-C18:0) (EAR180x), EC 1.3.1.9
   H+ + NADH + trans-octadec-2-enoyl-[acyl-carrier protein] → NAD+ + Octadecanoyl-ACP (n-C18:0ACP)  (cytosol)
   Genes: SGK_RS12515
   MetaNetX MNXR27738

71. enoyl-[acyl-carrier-protein] reductase (NADH) (n-C4:0) (EAR40x), EC 1.3.1.9
   But-2-enoyl-[acyl-carrier protein] + H+ + NADH → Butyryl-ACP (n-C4:0ACP) + NAD+  (cytosol)
   Genes: SGK_RS12515

72. 3-oxoacyl-[acyl-carrier-protein] synthase (n-C6:0) (3OAS60), EC 2.3.1.41
   Butyryl-ACP (n-C4:0ACP) + H+ + Malonyl-[acyl-carrier protein] → 3-Oxohexanoyl-[acyl-carrier protein] + acyl carrier protein + CO2  (cytosol)
   Genes: SGK_RS14090 and SGK_RS14110
   MetaNetX MNXR81385

73. 3-oxoacyl-[acyl-carrier-protein] reductase (n-C6:0) (3OAR60), EC 1.1.1.100
   3-Oxohexanoyl-[acyl-carrier protein] + H+ + NADPH ⇌ (R)-3-Hydroxyhexanoyl-[acyl-carrier protein] + NADP+  (cytosol)
   Genes: SGK_RS14095 or SGK_RS03945
   MetaNetX MNXR68190

74. 4-methyl-trans-pent-2-enoyl-ACPNAD+ oxidoreductase (A-specific) (EAR4M5x), EC 1.3.1.9
   4-methyl-trans-pent-2-enoyl-ACP + H+ + NADH → 4-methyl-pentanoyl-ACP + NAD+  (cytosol)
   Genes: SGK_RS12515
   MetaNetX MNXR27719

75. 4-methyl-pentanoyl-ACPmalonyl-[acyl-carrier-protein] C-acyltransferase (decarboxylating) (3OAS4M5), EC 2.3.1.41
   4-methyl-pentanoyl-ACP + H+ + Malonyl-[acyl-carrier protein] → 6-methyl-3-oxo-heptanoyl-ACP + acyl carrier protein + CO2  (cytosol)
   Genes: SGK_RS14090 and SGK_RS14110
   MetaNetX MNXR47569

76. 6-methyl-3-oxo-heptanoyl-ACPNADP+ oxidoreductase (3OAR6M7), EC 1.1.1.100
   6-methyl-3-oxo-heptanoyl-ACP + H+ + NADPH ⇌ 6-methyl-3-hydroxy-heptanoyl-ACP + NADP+  (cytosol)
   Genes: SGK_RS14095 or SGK_RS03945
   MetaNetX MNXR27688

77. enoyl-[acyl-carrier-protein] reductase (NADH) (n-C6:0) (EAR60x), EC 1.3.1.9
   H+ + NADH + trans-Hex-2-enoyl-[acyl-carrier protein] → Hexanoyl-ACP (n-C6:0ACP) + NAD+  (cytosol)
   Genes: SGK_RS12515
   MetaNetX MNXR68780

78. 3-oxoacyl-[acyl-carrier-protein] synthase (n-C8:0) (3OAS80), EC 2.3.1.41
   H+ + Hexanoyl-ACP (n-C6:0ACP) + Malonyl-[acyl-carrier protein] → 3-Oxooctanoyl-[acyl-carrier protein] + acyl carrier protein + CO2  (cytosol)
   Genes: SGK_RS14090 and SGK_RS14110
   MetaNetX MNXR81386

79. 3-oxoacyl-[acyl-carrier-protein] reductase (n-C8:0) (3OAR80), EC 1.1.1.100
   3-Oxooctanoyl-[acyl-carrier protein] + H+ + NADPH ⇌ (R)-3-Hydroxyoctanoyl-[acyl-carrier protein] + NADP+  (cytosol)
   Genes: SGK_RS14095 or SGK_RS03945
   MetaNetX MNXR68191

80. 6-methyl-trans-hept-2-enoyl-ACPNAD+ oxidoreductase (A-specific) (EAR6M7x), EC 1.3.1.9
   6-methyl-trans-hept-2-enoyl-ACP + H+ + NADH → 6-methyl-heptanoyl-ACP + NAD+  (cytosol)
   Genes: SGK_RS12515
   MetaNetX MNXR27720

81. 6-methyl-heptanoyl-ACPmalonyl-[acyl-carrier-protein] C-acyltransferase (decarboxylating) (3OAS6M7), EC 2.3.1.41
   6-methyl-heptanoyl-ACP + H+ + Malonyl-[acyl-carrier protein] → 8-methyl-3-oxo-nonanoyl-ACP + acyl carrier protein + CO2  (cytosol)
   Genes: SGK_RS14110 and SGK_RS14090
   MetaNetX MNXR47570

82. 8-methyl-3-oxo-nonanoyl-ACPNADP+ oxidoreductase (3OAR8M9), EC 1.1.1.100
   8-methyl-3-oxo-nonanoyl-ACP + H+ + NADPH ⇌ 8-methyl-3-hydroxy-nonanoyl-ACP + NADP+  (cytosol)
   Genes: SGK_RS03945 or SGK_RS14095
   MetaNetX MNXR27692

83. enoyl-[acyl-carrier-protein] reductase (NADH) (n-C8:0) (EAR80x), EC 1.3.1.9
   H+ + NADH + trans-Oct-2-enoyl-[acyl-carrier protein] → NAD+ + Octanoyl-ACP (n-C8:0ACP)  (cytosol)
   Genes: SGK_RS12515
   MetaNetX MNXR68782

84. 3-oxoacyl-[acyl-carrier-protein] synthase (n-C10:0) (3OAS100), EC 2.3.1.41
   H+ + Malonyl-[acyl-carrier protein] + Octanoyl-ACP (n-C8:0ACP) → 3-Oxodecanoyl-[acyl-carrier protein] + acyl carrier protein + CO2  (cytosol)
   Genes: SGK_RS14090 and SGK_RS14110
   MetaNetX MNXR81380

85. 3-oxoacyl-[acyl-carrier-protein] reductase (n-C10:0) (3OAR100), EC 1.1.1.100
   3-Oxodecanoyl-[acyl-carrier protein] + H+ + NADPH ⇌ (R)-3-Hydroxydecanoyl-[acyl-carrier protein] + NADP+  (cytosol)
   Genes: SGK_RS14095 or SGK_RS03945
   MetaNetX MNXR68183

86. 8-methyl-trans-non-2-enoyl-ACPNAD+ oxidoreductase (A-specific) (EAR8M9x), EC 1.3.1.9
   8-methyl-trans-non-2-enoyl-ACP + H+ + NADH → 8-methyl-nonanoyl-ACP + NAD+  (cytosol)
   Genes: SGK_RS12515
   MetaNetX MNXR27721

87. 8-methyl-nonanoyl-ACPmalonyl-[acyl-carrier-protein] C-acyltransferase (decarboxylating) (3OAS8M9), EC 2.3.1.41
   8-methyl-nonanoyl-ACP + H+ + Malonyl-[acyl-carrier protein] → 10-methyl-3-oxo-undecanoyl-ACP + acyl carrier protein + CO2  (cytosol)
   Genes: SGK_RS14110 and SGK_RS14090
   MetaNetX MNXR47571

88. 10-methyl-3-oxo-undecanoyl-ACPNADP+ oxidoreductase (3OAR10M11), EC 1.1.1.100
   10-methyl-3-oxo-undecanoyl-ACP + H+ + NADPH ⇌ 10-methyl-3-hydroxy-undecanoyl-ACP + NADP+  (cytosol)
   Genes: SGK_RS14095 or SGK_RS03945
   MetaNetX MNXR27696

89. Fatty-Acid- Coenzyme A Ligase (Tetradecanoate) (FACOAL140i), EC 6.2.1.3
   ATP + CoA + tetradecanoate (n-C14:0) → AMP + Diphosphate + Tetradecanoyl-CoA (n-C14:0CoA)  (cytosol)
   Genes: SGK_RS12020

90. C160 Fatty Acid Activation (FACOAL160i), EC 6.2.1.3
   ATP + CoA + Hexadecanoate (n-C16:0) → AMP + Palmitoyl-CoA (n-C16:0CoA) + Diphosphate  (cytosol)
   Genes: SGK_RS12020

91. Fatty-Acid- Coenzyme A Ligase (Hexadecenoate) (FACOAL161)
   ATP + CoA + Hexadecenoate (n-C16:1) ⇌ AMP + Hexadecenoyl-CoA (n-C16:1CoA) + Diphosphate  (cytosol)
   Genes: SGK_RS12020
   MetaNetX MNXR99156

92. C180 Fatty Acid Activation (FACOAL180i), EC 6.2.1.3
   ATP + CoA + octadecanoate (n-C18:0) → AMP + Diphosphate + Stearoyl-CoA (n-C18:0CoA)  (cytosol)
   Genes: SGK_RS12020

93. C181 Fatty Acid Activation (FACOAL181i), EC 6.2.1.3
   ATP + CoA + octadecenoate (n-C18:1) → AMP + Octadecenoyl-CoA (n-C18:1CoA) + Diphosphate  (cytosol)
   Genes: SGK_RS12020

94. fatty-acid--CoA ligase (ANTEISO15) (FACOALAI15), EC 6.2.1.3
   ATP + CoA + Fatty acid (Anteiso-C15:0) ⇌ fa4coa,Anteiso-C15:0 CoA Anteisopentadecanoyl-CoA + AMP + Diphosphate  (cytosol)
   Genes: SGK_RS12020
   MetaNetX MNXR27602

95. fatty-acid--CoA ligase (ANTEISO17) (FACOALAI17), EC 6.2.1.3
   ATP + CoA + Fatty acid (Anteiso-C17:0) ⇌ fa12coa,Anteiso-C17:0 CoA Anteisoheptadecanoyl-CoA + AMP + Diphosphate  (cytosol)
   Genes: SGK_RS12020
   MetaNetX MNXR27605

96. fatty-acid--CoA ligase (ISO14) (FACOALI14), EC 6.2.1.3
   ATP + CoA + Fatty acid (Iso-C14:0) ⇌ AMP + fa1coa,Iso-C14:0 CoA Isotetradecanoyl-CoA + Diphosphate  (cytosol)
   Genes: SGK_RS12020
   MetaNetX MNXR27601

97. fatty-acid--CoA ligase (ISO15) (FACOALI15), EC 6.2.1.3
   ATP + CoA + Fatty acid (Iso-C15:0) ⇌ AMP + fa3coa,Iso-C15:0 CoA Isopentadecanoyl-CoA + Diphosphate  (cytosol)
   Genes: SGK_RS12020
   MetaNetX MNXR27603

98. fatty-acid--CoA ligase (ISO16) (FACOALI16), EC 6.2.1.3
   ATP + CoA + Fatty acid (iso-C16:0) ⇌ AMP + fa6coa,Iso-C16:0 CoA Isohexadecanoyl-CoA + Diphosphate  (cytosol)
   Genes: SGK_RS12020
   MetaNetX MNXR27604

99. fatty-acid--CoA ligase (ISO17) (FACOALI17), EC 6.2.1.3
   ATP + CoA + Fatty acid (Iso-C17:0) ⇌ AMP + fa11coa, Iso-C17:0 CoA Isoheptadecanoyl-CoA + Diphosphate  (cytosol)
   Genes: SGK_RS12020
   MetaNetX MNXR27606

100. beta-ketoacyl-ACP synthase (KAS14), EC 2.3.1.41
   Acetyl-ACP + H+ + Malonyl-[acyl-carrier protein] → acyl carrier protein + Acetoacetyl-ACP + CO2  (cytosol)
   Genes: SGK_RS14090 and SGK_RS14110
   MetaNetX MNXR83172

101. 3-oxoacyl-[acyl-carrier-protein] reductase (n-C4:0) (3OAR40), EC 1.1.1.100
   Acetoacetyl-ACP + H+ + NADPH ⇌ (3R)-3-Hydroxyacyl-[acyl-carrier protein] + NADP+  (cytosol)
   Genes: SGK_RS14095 or SGK_RS03945
   MetaNetX MNXR74285

Genes: SGK_RS14095, SGK_RS03945, SGK_RS14090, SGK_RS14110, SGK_RS12515, SGK_RS12020